One subsystem of AGORA 1.03 Eubacterium ventriosum ATCC 27560, a genome-scale metabolic model of Eubacterium ventriosum ATCC 27560: 5 reactions and 7 genes.

reaction | equation | compartment | EC | gene rule | PMID
glutamate racemase | D-Glutamate <-> L-glutamate(1-) | cytosol | 5.1.1.3 | 411463.4.peg.155 | -
Glutamine Synthetase | ATP + L-glutamate(1-) + Ammonium -> ADP + L-glutamine + H+ + phosphate | cytosol | 6.3.1.2 | 411463.4.peg.2071 or 411463.4.peg.559 | -
L-Glutamate:NADP+ oxidoreductase (transaminating) | 2 L-glutamate(1-) + NADP+ <-> 2-Oxoglutarate + L-glutamine + H+ + NADPH | cytosol | - | 411463.4.peg.1317 and 411463.4.peg.2305 and 411463.4.peg.2306 | -
glutamate dehydrogenase (NADP) | L-glutamate(1-) + H2O + NADP+ <-> 2-Oxoglutarate + H+ + NADPH + Ammonium | cytosol | 1.4.1.13, 1.4.1.3, 1.4.1.4 | 411463.4.peg.2379 | -
glutamate synthase (NADPH) | 2-Oxoglutarate + L-glutamine + H+ + NADPH -> 2 L-glutamate(1-) + NADP+ | cytosol | 1.4.1.13 | 411463.4.peg.2305 or (411463.4.peg.1317 or 411463.4.peg.2306) | -

Subsystem: Glutamate metabolism